1689.18 (emmamglass/PATHGENN): fatty acid beta-oxidation II (peroxisome)
Organism: Bifidobacterium dentium
3 reactions and 1 gene.
The model file names no subsystems; reactions are grouped by the subsystem or pathway that their identifiers have in BiGG, VMH, KEGG or MetaCyc, so a group may be only a fragment of its pathway.
Identifiers like cdo:CDOO_09020 are KEGG genes, often of other species, which seem to stand in for this genome's matching genes.

1. Acyl-Coa Oxidase, EC 1.3.3.6
   Myristoyl-CoA + O2 => H2O2 + (2E)-Tetradecenoyl-CoA  (cytosol)
   Genes: cdo:CDOO_09020

2. Acyl-Coa Oxidase, EC 1.3.3.6
   O2 + Palmitoyl-CoA => (2E)-Hexadecenoyl-CoA + H2O2  (cytosol)
   Genes: cdo:CDOO_09020

3. Acyl-Coa Oxidase, EC 1.3.3.6
   Hexanoyl-CoA + O2 => (2E)-Hexenoyl-CoA + H2O2  (cytosol)
   Genes: cdo:CDOO_09020